One subsystem of AGORA2 Enterococcus casseliflavus ATCC 12755, a genome-scale metabolic model of Enterococcus casseliflavus ATCC 12755, version 2.01: 4 reactions and 6 genes.

1. Oxaloacetate Decarboxylase, EC 1.1.1.38, 1.1.1.40, 4.1.1.-, 4.1.1.3
   H+ + Oxaloacetate => CO2 + Pyruvate  (cytosol)
   Genes: g.3600.peg.2471 or g.3600.peg.2462 or g.3600.peg.2076 or g.3600.peg.2561

2. ATP:(R)-Glycerate 3-Phosphotransferase Ec:2.7.1.31
   ATP + D-glycerate => 3-Phospho-D-glycerate + ADP + H+  (cytosol)
   Genes: g.3600.peg.3252

3. Isocitrate:NADP+ Oxidoreductase (Decarboxylating) Ec:1.1.1.42
   Isocitrate + NADP+ <=> oxalatosuccinate(3-) + H+ + NADPH  (cytosol)
   Genes: g.3600.peg.111

4. Oxalosuccinate:NADP+ Oxidoreductase (Decarboxylating) Ec:1.1.1.42
   oxalatosuccinate(3-) + H+ => 2-Oxoglutarate + CO2  (cytosol)
   Genes: g.3600.peg.111

Subsystem: Unassigned